Tryptophan metabolism in Staphylococcus epidermidis VCU129
Subsystem of AGORA2 Staphylococcus epidermidis VCU129, a genome-scale metabolic model of Staphylococcus epidermidis VCU129, version 2.01. It holds 13 reactions and 21 genes.

1. Acetyl Coenzyme A C-Acetyltransferase, EC 2.3.1.9
   2 Acetyl-CoA <=> Acetoacetyl-CoA + CoA  (cytosol)
   Genes: (SEVCU129_RS04225 or SEVCU129_RS01265) or (WP_002491728.1 or WP_002491472.1 or SEVCU129_RS04225 or SEVCU129_RS01265)
   Rhea 21039; KEGG R00238; MetaNetX MNXR95194

2. anthranilate synthase, EC 4.1.3.27
   chorismate + L-glutamine => anthranilate + L-glutamate + H+ + Pyruvate  (cytosol)
   Genes: 904345.3.1097_1.peg or 904345.3.1098_2.peg
   MetaNetX MNXR32743

3. anthranilate phosphoribosyltransferase, EC 2.4.2.18
   anthranilate + 5-Phospho-alpha-D-ribose 1-diphosphate => Diphosphate + N-(5-Phospho-D-ribosyl)anthranilate  (cytosol)
   Genes: 904345.3.1099_5.peg
   MetaNetX MNXR68365

4. phosphoribosylanthranilate isomerase, EC 5.3.1.24
   N-(5-Phospho-D-ribosyl)anthranilate <=> 1-(2-Carboxyphenylamino)-1-deoxy-D-ribulose 5-phosphate  (cytosol)
   Genes: 904345.3.1101_6.peg
   MetaNetX MNXR4422

5. indole-3-glycerol-phosphate synthase, EC 4.1.1.48
   1-(2-Carboxyphenylamino)-1-deoxy-D-ribulose 5-phosphate + H+ => C-(3-Indolyl)-glycerol 3-phosphate + CO2 + H2O  (cytosol)
   Genes: 904345.3.1100_9.peg
   MetaNetX MNXR3091

6. tryptophan synthase (indoleglycerol phosphate), EC 4.2.1.20
   C-(3-Indolyl)-glycerol 3-phosphate + L-serine => Glyceraldehyde 3-phosphate + H2O + L-tryptophan  (cytosol)
   Genes: 904345.3.1102_11.peg or 904345.3.1103_10.peg
   MetaNetX MNXR7565

7. (1S,2R)-1-C-(indol-3-yl)glycerol 3-phosphate, EC 4.2.1.20
   C-(3-Indolyl)-glycerol 3-phosphate <=> Glyceraldehyde 3-phosphate + Indole  (cytosol)
   Genes: (SEVCU129_RS05860 and SEVCU129_RS05855) or SEVCU129_RS00705
   MetaNetX MNXR9546

8. tryptophan synthase (indole), EC 4.2.1.122, 4.2.1.20
   Indole + L-serine => H2O + L-tryptophan  (cytosol)
   Genes: (SEVCU129_RS05860 and SEVCU129_RS05855) or SEVCU129_RS00705

9. anthranilate synthase 2, EC 4.1.3.27
   chorismate + Ammonium => anthranilate + H2O + H+ + Pyruvate  (cytosol)
   Genes: SEVCU129_RS05885 and SEVCU129_RS05880
   MetaNetX MNXR81688

10. 5-(2-Formylethyl)-4,6-dihydroxypicolinate: NADP+ Oxidoreductase
   5-(beta-Formylethyl)-4,6-dihydroxypicolinate + H2O + NADP+ <=> 5-(beta-Carboxyethyl)-4,6-dihydroxypicolinate + 2 H+ + NADPH  (cytosol)
   Genes: SEVCU129_RS10315 or WP_002491002.1

11. 5-(2-Formylethyl)-4,6-dihydroxypicolinate: NAD+ Oxidoreductase
   5-(beta-Formylethyl)-4,6-dihydroxypicolinate + H2O + NAD+ <=> 5-(beta-Carboxyethyl)-4,6-dihydroxypicolinate + 2 H+ + NADH  (cytosol)
   Genes: WP_002491002.1 or SEVCU129_RS10315

12. Catalase, EC 1.11.1.6
   2 3-hydroxyanthranilate + 4 O2 => Cinnavalininate + 2 Hydrogen peroxide + 4 H+ + 2 superoxide  (cytosol)
   Genes: WP_002457507.1 or SEVCU129_RS06035
   KEGG R02670

13. Picolinic Acid Decarboxylase, EC 4.1.1.45
   cis,cis-2-amino-3-(3-oxoprop-1-enyl)but-2-enedioate + H+ => 2-aminomuconate 6-semialdehyde(1-) + CO2  (cytosol)
   Genes: WP_002491762.1
   Rhea 16560; KEGG R04323; MetaNetX MNXR102410

Genes: SEVCU129_RS04225, SEVCU129_RS01265, WP_002491728.1, WP_002491472.1, 904345.3.1099_5.peg, 904345.3.1097_1.peg, 904345.3.1098_2.peg, SEVCU129_RS05885, SEVCU129_RS05880, SEVCU129_RS10315, WP_002491002.1, WP_002457507.1, SEVCU129_RS06035, 904345.3.1100_9.peg, WP_002491762.1, 904345.3.1101_6.peg, 904345.3.1102_11.peg, 904345.3.1103_10.peg, SEVCU129_RS05860, SEVCU129_RS05855, SEVCU129_RS00705